Lactobacillus crispatus ST1 (Tjmoutinho/Lactobacillus), a genome-scale metabolic model of Lactobacillus crispatus ST1: subsystems with one or two reactions
The model file names no subsystems; reactions are grouped by the subsystem or pathway that their identifiers have in BiGG, VMH, KEGG or MetaCyc, so a group may be only a fragment of its pathway.

Limonene and pinene degradation
1. trans-2-Methyl-5-isopropylhexa-2,5-dienal dehydrogenase (rxn04271_c), EC 1.2.1.-
   H2O + NAD + trans-2-Methyl-5-isopropylhexa-2,5-dienal <-> NADH + 2 H+ + trans-2-Methyl-5-isopropylhexa-2,5-dienoic acid  (cytosol)
   Genes: 748671_._3_._peg_._857
2. cis-2-Methyl-5-isopropylhexa-2,5-dienal dehydrogenase (rxn04270_c), EC 1.2.1.-
   H2O + NAD + cis-2-Methyl-5-isopropylhexa-2,5-dienal <-> NADH + 2 H+ + cis-2-Methyl-5-isopropylhexa-2,5-dienoic acid  (cytosol)
   Genes: 748671_._3_._peg_._857

S-adenosyl-L-methionine cycle I
1. S-ribosylhomocysteine lyase (rxn05958_c), EC 4.4.1.21
   S-Ribosylhomocysteine -> Homocysteine + 4-5-dihydroxy-2-3-pentanedione  (cytosol)
   Genes: 748671_._3_._peg_._1771

Methane metabolism
1. ATP:D-fructose-6-phosphate 1-phosphotransferase (rxn00545_c), EC 2.7.1.11
   ATP + D-fructose-6-phosphate <-> ADP + H+ + D-fructose-1,6-bisphosphate  (cytosol)
   Genes: 748671_._3_._peg_._984 or (748671_._3_._peg_._1950 or 748671_._3_._peg_._1951)
2. D-fructose-1,6-bisphosphate D-glyceraldehyde-3-phosphate-lyase (glycerone-phosphate-forming) (rxn00786_c), EC 4.1.2.13
   D-fructose-1,6-bisphosphate <-> Glycerone-phosphate + Glyceraldehyde3-phosphate  (cytosol)
   Genes: 748671_._3_._peg_._1598

Citrate cycle (TCA cycle)
1. acetyl-CoA:oxaloacetate C-acetyltransferase [(pro-S)-carboxymethyl-forming, ADP-phosphorylating] (rxn00257_c), EC 2.3.3.8
   ATP + CoA + Citrate <-> ADP + Phosphate + Acetyl-CoA + Oxaloacetate  (cytosol)
   Genes: 748671_._3_._peg_._1713
2. (S)-malate hydro-lyase (fumarate-forming) (rxn00799_c), EC 4.2.1.2
   L-Malate <-> H2O + Fumarate  (cytosol)
   Genes: 748671_._3_._peg_._937

(aminomethyl)phosphonate degradation
1. diphosphate phosphohydrolase (rxn00001_c), EC 3.6.1.1
   H2O + PPi -> 2 Phosphate + H+  (cytosol)
   Genes: 748671_._3_._peg_._1120

beta-Alanine metabolism
1. N-Acetyl-beta-alanine amidohydrolase (rxn00658_c), EC 3.5.1.21
   H2O + N-Acetyl-beta-alanine <-> Acetate + beta-Alanine  (cytosol)
   Genes: 748671_._3_._peg_._126

Phosphonate and phosphinate metabolism
1. CTP:ethanolamine-phosphate cytidylyltransferase (rxn02961_c), EC 2.7.7.14
   CTP + Ciliatine <-> PPi + H+ + CMPciliatine  (cytosol)
   Genes: 748671_._3_._peg_._1480

Ascorbate and aldarate metabolism
1. galactarate hydro-lyase (5-dehydro-4-deoxy-D-glucarate-forming) (rxn03887_c), EC 4.2.1.42
   D-Mucic acid -> H2O + 5-Dehydro-4-deoxy-D-glucarate  (cytosol)
   Genes: 748671_._3_._peg_._1708
2. rxn07493 (rxn07493_c), EC 2.7.7.-, 2.7.7.69
   Phosphate + H+ + GDP-L-galactose <-> GDP + L-Galactose 1-phosphate  (cytosol)
   Genes: 748671_._3_._peg_._1022

Taurine and hypotaurine metabolism
1. ATP:acetate phosphotransferase (rxn00225_c), EC 2.7.2.1, 2.7.2.15
   ATP + Acetate <-> ADP + Acetylphosphate  (cytosol)
   Genes: 748671_._3_._peg_._1362 or 748671_._3_._peg_._1865 or 748671_._3_._peg_._723
2. acetyl-CoA:phosphate acetyltransferase (rxn00173_c), EC 2.3.1.8
   Phosphate + Acetyl-CoA <-> CoA + Acetylphosphate  (cytosol)
   Genes: 748671_._3_._peg_._690

pyruvate fermentation to opines
1. N-(D-1-carboxyethyl)-beta-alanine:NAD+ oxidoreductase (beta-alanine-forming) (rxn00655_c), EC 1.5.1.26
   H2O + NAD + beta-Alanopine <-> NADH + Pyruvate + H+ + beta-Alanine  (cytosol)
   Genes: 748671_._3_._peg_._931

Phenylalanine metabolism
1. acetaldehyde:NAD+ oxidoreductase (CoA-acetylating) (rxn00171_c), EC 1.2.1.10
   NAD + CoA + Acetaldehyde <-> NADH + Acetyl-CoA + H+  (cytosol)
   Genes: 748671_._3_._peg_._445
2. L-phenylalanine carboxy-lyase (phenylethylamine-forming) (rxn00497_c), EC 4.1.1.28, 4.1.1.53
   L-Phenylalanine + H+ -> CO2 + Phenethylamine  (cytosol)
   Genes: 748671_._3_._peg_._1941

Fatty Acid Degradation
1. Acetyl-CoA:acetyl-CoA C-acetyltransferase (rxn00178_c), EC 2.3.1.9
   2 Acetyl-CoA <-> CoA + Acetoacetyl-CoA  (cytosol)
   Genes: 748671_._3_._peg_._609 or 748671_._3_._peg_._609
2. primary_alcohol:NAD+ oxidoreductase (rxn05871_c), EC 1.1.1.1, 1.1.1.71
   NAD + 1-Alcohol <-> NADH + H+ + RCHO  (cytosol)
   Genes: 748671_._3_._peg_._445

L-proline biosynthesis II (from arginine)
1. L-Citrulline N5-carbamoyldihydrolase (rxn00465_c), EC 3.5.1.20
   H2O + 2 H+ + Citrulline <-> CO2 + NH3 + Ornithine  (cytosol)
   Genes: 748671_._3_._peg_._883

poly(ribitol phosphate) wall teichoic acid biosynthesis I (B. subtilis)
1. UDP-N-acetyl-D-mannosamine:N-acetyl-beta-D-glucosaminyldiphosphoundecaprenol beta-1,4-N-acetylmannosaminyltransferase (rxn03852_c), EC 2.4.1.187
   UDP-N-acetyl-D-mannosamine + Undecaprenyl diphospho N-acetyl-glucosamine <-> UDP + N-Acetyl-beta-D-mannosaminyl-1,4-N-acetyl-D- glucosaminyldiphosphoundecaprenol  (cytosol)
   Genes: 748671_._3_._peg_._499

Steroid biosynthesis
1. rxn07312 (rxn07312_c), EC 2.1.1.41
   S-Adenosyl-L-methionine + Cycloartenol <-> S-Adenosyl-homocysteine + H+ + 24-Methylenecycloartanol  (cytosol)
   Genes: 748671_._3_._peg_._930
2. S-Adenosyl-L-methionine:zymosterol C-methyltransferase (rxn03063_c), EC 2.1.1.41
   S-Adenosyl-L-methionine + Zymosterol <-> S-Adenosyl-homocysteine + H+ + Fecosterol  (cytosol)
   Genes: 748671_._3_._peg_._930

fructan biosynthesis
1. sucrose:sucrose 1'-beta-D-fructosyltransferase (rxn00012_c), EC 2.4.1.99
   2 Sucrose <-> D-Glucose + 1F-beta-D-Fructosylsucrose  (cytosol)
   Genes: 748671_._3_._peg_._501

glycerol degradation I
1. glycerol transport in/out via diffusion reversible (rxn05581_c)
   Glycerol [cytosol] <-> Glycerol [extracellular]
   Genes: 748671_._3_._peg_._1537

citrate lyase activation
1. ATP:3'-dephospho-CoA 5-triphosphoribosyltransferase (rxn09320_c), EC 2.4.2.52, 2.7.8.25
   ATP + Dephospho-CoA <-> Adenine + 2'-(5''-triphosphoribosyl)-3'-dephospho-CoA  (cytosol)
   Genes: 748671_._3_._peg_._742

Clavulanic acid biosynthesis
1. rxn03762 (rxn03762_c), EC 2.5.1.66
   L-Arginine + Glyceraldehyde3-phosphate <-> Phosphate + H+ + L-N2-(2-Carboxyethyl)arginine  (cytosol)
   Genes: 748671_._3_._peg_._224

Carbon fixation in photosynthetic organisms
1. Sedoheptulose 1,7-bisphosphate D-glyceraldehyde-3-phosphate-lyase (rxn01334_c), EC 4.1.2.-, 4.1.2.13
   Sedoheptulose 1,7-bisphosphate <-> Glycerone-phosphate + D-Erythrose4-phosphate  (cytosol)
   Genes: 748671_._3_._peg_._1598
2. D-fructose-6-phosphate D-erythrose-4-phosphate-lyase (adding phosphate; acetyl-phosphate-forming) (rxn00548_c), EC 4.1.2.22
   Phosphate + D-fructose-6-phosphate -> H2O + Acetylphosphate + D-Erythrose4-phosphate  (cytosol)
   Genes: 748671_._3_._peg_._583

Synthesis and degradation of ketone bodies
1. acetyl-CoA:acetoacetyl-CoA C-acetyltransferase (thioester-hydrolysing, carboxymethyl-forming) (rxn01454_c), EC 2.3.3.10, 4.1.3.5
   H2O + Acetyl-CoA + Acetoacetyl-CoA -> CoA + H+ + HMG-CoA  (cytosol)
   Genes: 748671_._3_._peg_._611

Ether lipid metabolism
1. rxn07261 (rxn07261_c), EC 2.7.8.1
   CMP + 2 H+ + Plasmenylethanolamine <-> CDPethanolamine + 1-Alkenyl-2-acylglycerol  (cytosol)
   Genes: 748671_._3_._peg_._803
2. CDPethanolamine:1-alkyl-2-acylglycerol ethanolaminephosphotransferase (rxn07100_c), EC 2.7.8.1
   CDPethanolamine + 1-Alkyl-2-acylglycerol <-> CMP + 2 H+ + 1-Alkyl-2-acylglycerophosphoethanolamine  (cytosol)
   Genes: 748671_._3_._peg_._803

succinoglycan biosynthesis
1. UDP galactose:undecaprenyl-phosphate galactose phosphotransferase (rxn01119_c), EC 2.7.8.6
   UDP-galactose + Undecaprenylphosphate <-> UMP + alpha-D-Galactosyl-diphosphoundecaprenol  (cytosol)
   Genes: 748671_._3_._peg_._1729

Polycyclic aromatic hydrocarbon degradation
1. rxn03921 (rxn03921_c), EC 1.2.1.-
   H2O + NAD + 1-Hydroxy-2-naphthaldehyde <-> NADH + 2 H+ + 1-Hydroxy-2-naphthoate  (cytosol)
   Genes: 748671_._3_._peg_._857
2. 2-formylbenzoate:NAD+ oxidoreductase (rxn03915_c), EC 1.2.1.78
   H2O + NAD + o-Formylbenzoic acid <-> NADH + 2 H+ + Phthalate  (cytosol)
   Genes: 748671_._3_._peg_._857

Lysine degradation
1. 6-Amino-2-oxohexanoate cyclation (rxn02916_c)
   2-Oxo-6-aminocaproate -> H2O + H+ + delta1-Piperideine-2-carboxylate  (cytosol)

Flavone and flavonol biosynthesis
1. S-Adenosyl-L-methionine:5,7,4'-trihydroxyflavone 4'-O-methyltransferase (rxn02548_c), EC 2.1.1.75
   S-Adenosyl-L-methionine + Apigenin <-> S-Adenosyl-homocysteine + H+ + Acacetin  (cytosol)
   Genes: 748671_._3_._peg_._1260

Butanoate metabolism
1. (R)-Acetoin racemase (rxn02115_c), EC 5.1.2.4
   ACTN <-> (S)-Acetoin  (cytosol)
   Genes: 748671_._3_._peg_._1300 or 748671_._3_._peg_._1561

rubber biosynthesis
1. Farnesyl diphosphate:Isopentenyl diphosphate farnesyl cistransferase (rxn03843_c), EC 2.5.1.-
   Isopentenyldiphosphate + Farnesyldiphosphate -> PPi + H+ + trans,trans,cis-Geranylgeranyl diphosphate  (cytosol)
   Genes: 748671_._3_._peg_._1253

Nitrogen metabolism
1. nitrite:NADP+ oxidoreductase (rxn00572_c), EC 1.7.1.2, 1.7.1.3
   H2O + NADP + Nitrite <-> NADPH + H+ + Nitrate  (cytosol)
   Genes: 748671_._3_._peg_._1895

sophoraflavanone G biosynthesis
1. dimethylallyl-diphosphate:leachianone-G 2''-dimethylallyltransferase (rxn14090_c), EC 2.5.1.71
   DMAPP + Leachianone G <-> PPi + H+ + Sophoraflavanone G  (cytosol)
   Genes: 748671_._3_._peg_._1427

heterolactic fermentation
1. rxn11040 (rxn11040_c), EC 1.1.1.343, 1.1.1.44
   NAD + 6-Phospho-D-gluconate <-> NADH + CO2 + D-Ribulose5-phosphate  (cytosol)
   Genes: 748671_._3_._peg_._1977

ATP biosynthesis
1. F(1)-ATPase (rxn10042_c), EC 3.6.3.14, 7.1.2.2
   ADP [cytosol] + Phosphate [cytosol] + 4 H+ [extracellular] <-> H2O [cytosol] + ATP [cytosol] + 3 H+ [cytosol]
   Genes: 748671_._3_._peg_._746 and 748671_._3_._peg_._747 and 748671_._3_._peg_._748 and 748671_._3_._peg_._749 and 748671_._3_._peg_._750

D-Alanine metabolism
1. alanine racemase (rxn00283_c), EC 5.1.1.1
   L-Alanine <-> D-Alanine  (cytosol)
   Genes: 748671_._3_._peg_._264 or 748671_._3_._peg_._1803
2. D-AlanineD-Alanine ligase (ADP-forming) (rxn00851_c), EC 6.3.2.4
   ATP + 2 D-Alanine -> ADP + Phosphate + H+ + Ala-Ala  (cytosol)

Lipopolysaccharide biosynthesis
1. CTP:3-deoxy-D-manno-octulosonate cytidylyltransferase (rxn02405_c), EC 2.7.7.38
   CTP + KDO -> PPi + H+ + CMP-KDO  (cytosol)
   Genes: 748671_._3_._peg_._1252

superpathway of methylglyoxal degradation
1. D-lactate dehydrogenase (rxn08783_c), EC 1.1.-.-, 1.1.2.4, 1.1.5.-
   D-Lactate + Ubiquinone-8 -> Pyruvate + Ubiquinol-8  (cytosol)
   Genes: 748671_._3_._peg_._49

aerobic respiration I (cytochrome c)
1. dihydronicotinamide adenine dinucleotide-coenzyme Q reductase (rxn08975_c), EC 1.6.5.2, 1.6.5.3, 1.6.5.9
   NADH + H+ + Ubiquinone-8 -> NAD + Ubiquinol-8  (cytosol)
   Genes: 748671_._3_._peg_._1610

dibenzothiophene desulfurization
1. 2'-hydroxybiphenyl-2-sulfinate sulfohydrolase (rxn05060_c), EC 3.13.1.3
   H2O + 2'-Hydroxybiphenyl-2-sulfinate <-> Sulfite + 2-Biphenylol  (cytosol)
   Genes: 748671_._3_._peg_._1863

lactose degradation II
1. 3-Ketolactose galactohydrolase (rxn03273_c), EC 3.2.1.23
   H2O + 3-Ketolactose <-> beta-D-Glucose + 3-Keto-beta-D-galactose  (cytosol)
   Genes: 748671_._3_._peg_._1387

Carotenoid biosynthesis
1. violaxanthin-neoxanthin isomerase (epoxide-opening) (rxn04757_c), EC 5.3.99.9
   Violaxanthin <-> Neoxanthin  (cytosol)
   Genes: 748671_._3_._peg_._181 or 748671_._3_._peg_._333
2. violaxanthin-neoxanthin isomerase (epoxide-opening) (rxn04760_c), EC 5.3.99.9
   9'-cis-Neoxanthin <-> 9-cis-Violaxanthin  (cytosol)
   Genes: 748671_._3_._peg_._181 or 748671_._3_._peg_._333

Cyanoamino acid metabolism
1. (Z)-phenylacetaldehyde-oxime hydro-lyase (rxn07454_c), EC 4.99.1.7
   (Z)-Phenylacetaldehyde oxime <-> H2O + Benzyl cyanide  (cytosol)
   Genes: 748671_._3_._peg_._264

Metabolism of xenobiotics by cytochrome P450
1. Trichloroethanol:NAD+ oxidoreductase (rxn04908_c), EC 1.1.1.1
   NADH + H+ + Chloral hydrate <-> H2O + NAD + Trichloroethanol  (cytosol)
   Genes: 748671_._3_._peg_._445

Glycerolipid metabolism
1. ATP:glycerol 3-phosphotransferase (rxn00615_c), EC 2.7.1.30
   ATP + Glycerol <-> ADP + H+ + Glycerol-3-phosphate  (cytosol)
   Genes: 748671_._3_._peg_._1872
2. Glycerol:NAD+ oxidoreductase (rxn00763_c), EC 1.1.1.-, 1.1.1.1, 1.1.1.21
   NAD + Glycerol <-> NADH + H+ + D-Glyceraldehyde  (cytosol)
   Genes: 748671_._3_._peg_._445

Glycosphingolipid biosynthesis - ganglio series
1. CMP-N-acetylneuraminate:alpha-N-acetylneuraminyl-2,3-beta-D-galactoside alpha-2,8-N-acetylneuraminyltransferase (rxn06735_c), EC 2.4.99.8
   CMP-N-acetylneuraminate + GM3 <-> CMP + H+ + GD3  (cytosol)
   Genes: 748671_._3_._peg_._1312
2. D-Galactosyl-N-acetyl-D-galactosaminyl-(N-acetylneuraminyl)-D- galactosyl-D-glucosylceramide galactohydrolase (rxn11612_c), EC 3.2.1.23
   H2O + GM1 <-> Galactose + GM2  (cytosol)
   Genes: 748671_._3_._peg_._1387

Benzoate degradation
1. 4-Carboxymuconolactone carboxy-lyase (rxn02483_c), EC 4.1.1.44
   H+ + 4-Carboxymuconolactone -> CO2 + 3-oxoadipate-enol-lactone  (cytosol)
   Genes: 748671_._3_._peg_._451
2. 4-hydroxybenzoate,NADH:oxygen oxidoreductase (1-hydroxylating, decarboxylating) (rxn00961_c), EC 1.14.13.64
   H2O + NAD + CO2 + Quinol -> NADH + O2 + 2 H+ + 4-Hydroxybenzoate  (cytosol)

L-methionine salvage from L-homocysteine
1. S-methylmethionine homocysteine transmethylase (rxn08703_c), EC 2.1.1.10
   Homocysteine + S-Methyl-L-methionine <-> 2 L-Methionine + H+  (cytosol)
   Genes: 748671_._3_._peg_._1054

vicianin bioactivation
1. rxn02604 (rxn02604_c), EC 3.2.1.119
   Mandelonitrile + Vicianose <-> H2O + (R)-Vicianin  (cytosol)
   Genes: 748671_._3_._peg_._1686

L-lysine biosynthesis V
1. rxn04658 (rxn04658_c), EC 1.2.1.-
   NADPH + H+ + N2-Acetyl-L-aminoadipyl-delta-phosphate -> NADP + Phosphate + N2-Acetyl-L-aminoadipate semialdehyde  (cytosol)
   Genes: 748671_._3_._peg_._857

Drug metabolism - other enzymes
1. 5'-deoxy-5-fluorocytidine aminohydrolase (rxn11749_c), EC 3.5.4.5
   H2O + H+ + 5'-Deoxy-5-fluorocytidine <-> NH3 + Doxifluridine  (cytosol)
   Genes: 748671_._3_._peg_._1315

C5-Branched dibasic acid metabolism
1. methyloxaloacetate carboxy-lyase (2-oxobutanoate-forming) (rxn00736_c), EC 4.1.1.3
   CO2 + 2-Oxobutyrate <-> H+ + Methyloxaloacetate  (cytosol)
   Genes: 748671_._3_._peg_._1151

sedoheptulose bisphosphate bypass
1. ATP:Sedoheptulose 7-phosphate 1-phosphotransferase (rxn01343_c), EC 2.7.1.11
   ATP + Sedoheptulose7-phosphate <-> ADP + H+ + Sedoheptulose 1,7-bisphosphate  (cytosol)
   Genes: 748671_._3_._peg_._984 or (748671_._3_._peg_._1950 or 748671_._3_._peg_._1951)

pentose phosphate pathway (oxidative branch) I
1. D-glucose-6-phosphate:NADP+ 1-oxidoreductase (rxn00604_c), EC 1.1.1.363, 1.1.1.49
   NADP + D-glucose-6-phosphate <-> NADPH + H+ + 6-phospho-D-glucono-1-5-lactone  (cytosol)
   Genes: 748671_._3_._peg_._402

Folate biosynthesis
1. 7,8-dihydropteroate:L-glutamate ligase (ADP-forming) (rxn01603_c), EC 6.3.2.12, 6.3.2.17
   ATP + L-Glutamate + Dihydropteroate -> ADP + Phosphate + H+ + Dihydrofolate  (cytosol)
   Genes: 748671_._3_._peg_._791 and 748671_._3_._peg_._791
2. Tetrahydrofolate:L-glutamate gamma-ligase (ADP-forming) (rxn00689_c), EC 6.3.2.17
   ATP + L-Glutamate + Tetrahydrofolate -> ADP + Phosphate + H+ + THF-L-glutamate  (cytosol)
   Genes: 748671_._3_._peg_._791 and 748671_._3_._peg_._791

superpathway of pentose and pentitol degradation
1. D-Arabinonate hydro-lyase (rxn02172_c), EC 4.2.1.5
   D-Arabinonate <-> H2O + 2-Dehydro-3-deoxy-D-xylonate  (cytosol)
   Genes: 748671_._3_._peg_._538 or 748671_._3_._peg_._639

superpathway of chorismate metabolism
1. 1,4-dihydroxy-2-naphthoate octaprenyltransferase (rxn08333_c), EC 2.5.1.74
   1-4-Dihydroxy-2-naphthoate + Farnesylfarnesylgeraniol -> CO2 + PPi + 2-Demethylmenaquinol 8  (cytosol)
2. S-adenosylmethione:2-demthylmenaquinole methyltransferase (menaquinone 8) (rxn08130_c), EC 2.1.1.163
   S-Adenosyl-L-methionine + 2-Demethylmenaquinol 8 -> S-Adenosyl-homocysteine + H+ + Menaquinol 8  (cytosol)

Fatty acid biosynthesis
1. fatty-acyl-ACP hydrolase (rxn09456_c), EC 3.1.2.14
   ocdca + ACP -> H2O + Octadecanoyl-ACP  (cytosol)
2. FabH (rxn08766_c), EC 2.3.1.180
   CoA + CO2 + Acetoacetyl-ACP -> Acetyl-CoA + Malonyl-acyl-carrierprotein-  (cytosol)

Valine, leucine and isoleucine biosynthesis
1. L-Isoleucine:NAD+ oxidoreductase(deaminating) (rxn01573_c), EC 1.4.1.9
   H2O + NAD + L-Isoleucine -> NADH + NH3 + H+ + 3MOP  (cytosol)

enterobacterial common antigen biosynthesis
1. UDP-N-acetyl-D-glucosamine:undecaprenyl-phosphate N-acetyl-D-glucosamine phosphotransferase (rxn08040_c), EC 2.7.8.33
   UDP-N-acetylglucosamine + Undecaprenylphosphate -> UMP + Undecaprenyl diphospho N-acetyl-glucosamine  (cytosol)

L-leucine degradation I
1. 4-methyl-2-oxopentanoate:NAD+ oxidoreductase (CoA-mehtylpropanoylating) (rxn01207_c), EC 1.2.1.25
   NAD + CoA + 4MOP -> NADH + CO2 + Isovaleryl-CoA  (cytosol)

L-isoleucine degradation I
1. (S)-3-methyl-2-oxopentanoate:NAD+ 2-oxidoreductase (CoA-methylbutanoylating) (rxn02269_c), EC 1.2.1.-, 1.2.1.25
   NAD + CoA + 3MOP -> NADH + CO2 + 2-Methylbutyryl-CoA  (cytosol)